# Biosynthesis of cofactors - Breoghania sp. L-A4 (part 2 of 2)
KEGG pathway brn01240
Organism: Breoghania sp. L-A4 (Prokaryotes > Bacteria > Alphaproteobacteria > Breoghania)
Projected from a reference pathway through KEGG orthologs, so not all of it need apply to this organism.

## Pimeloyl-ACP biosynthesis, BioC-BioH pathway, malonyl-ACP => pimeloyl-ACP (module M00572, partly present)
Step 9: Enoylpimeloyl-[acp] methyl ester => Pimeloyl-[acyl-carrier protein] methyl ester. Enoylpimeloyl-[acp] methyl ester + NADPH + H+ <=> Pimeloyl-[acyl-carrier protein] methyl ester + NADP+ (R10122, EC 1.3.1.10). Catalysed by enoyl-[acyl-carrier protein] reductase I: fabI.
Step 10: Pimeloyl-[acyl-carrier protein] methyl ester => Pimeloyl-[acyl-carrier protein]. Reaction R09725. No gene is listed for this step.

## Cobalamin biosynthesis, aerobic, uroporphyrinogen III => precorrin 2 => cobyrinate a,c-diamide (module M00925, partly present)
Step 1: Uroporphyrinogen III => Precorrin 2. Reaction R03194 (cobA), as in step 1 of module M00924.
Step 2: Precorrin 2 => Precorrin 3A. S-Adenosyl-L-methionine + Precorrin 2 <=> S-Adenosyl-L-homocysteine + Precorrin 3A + H+ (R03948, EC 2.1.1.130). Catalysed by precorrin-2/cobalt-factor-2 C20-methyltransferase: cobI.
Step 3: Precorrin 3A => Precorrin 3B. Reaction R05217. No gene is listed for this step.
Step 4: Precorrin 3B => Precorrin 4. S-Adenosyl-L-methionine + Precorrin 3B <=> S-Adenosyl-L-homocysteine + Precorrin 4 (R05180, EC 2.1.1.131). Catalysed by cobalt-precorrin 5A hydrolase / cobalt-factor III methyltransferase / precorrin-3B C17-methyltransferase: cobJ.
Step 5: Precorrin 4 => Precorrin 5. S-Adenosyl-L-methionine + Precorrin 4 <=> S-Adenosyl-L-homocysteine + Precorrin 5 (R05181, EC 2.1.1.133). Catalysed by precorrin-4/cobalt-precorrin-4 C11-methyltransferase: cobM.
Step 6: Precorrin 5 => Precorrin 6X. Reaction R05219. No gene is listed for this step.
Step 7: Precorrin 6X => Precorrin 6Y. Reaction R05150. No gene is listed for this step.
Step 8: Precorrin 6Y => Precorrin 8X. 2 S-Adenosyl-L-methionine + Precorrin 6Y <=> 2 S-Adenosyl-L-homocysteine + Precorrin 8X + CO2 (R05149, EC 2.1.1.132). Catalysed by precorrin-6B C5,15-methyltransferase / cobalt-precorrin-6B C5,C15-methyltransferase: cbiE.
Step 9: Precorrin 8X <=> Hydrogenobyrinate (R05177, EC 5.4.99.61). Catalysed by precorrin-8X/cobalt-precorrin-8 methylmutase: D1F64_02435.
Step 10: Hydrogenobyrinate => Hydrogenobyrinate a,c diamide. Hydrogenobyrinate + 2 L-Glutamine + 2 ATP + 2 H2O <=> Hydrogenobyrinate a,c diamide + 2 Orthophosphate + 2 L-Glutamate + 2 ADP (R05224, EC 6.3.5.9). Catalysed by cobyrinic acid a,c-diamide synthase: D1F64_02540.
Step 11: Hydrogenobyrinate a,c diamide => Cob(II)yrinate a,c diamide. Hydrogenobyrinate a,c diamide + Cobalt ion + ATP + H2O <=> Cob(II)yrinate a,c diamide + Orthophosphate + ADP + H+ (R05227, EC 6.6.1.2). Catalysed by cobaltochelatase CobN: cobN (D1F64_13795), D1F64_13800; cobaltochelatase CobS: cobS (D1F64_22725); cobaltochelatase CobT: cobT (D1F64_22715).

## De novo pyrimidine biosynthesis, glutamine (+ PRPP) => UMP (module M00051, partly present)
Step 1: L-Glutamine => Carbamoyl phosphate. 2 ATP + L-Glutamine + HCO3- + H2O <=> 2 ADP + Orthophosphate + L-Glutamate + Carbamoyl phosphate (R00575, EC 6.3.5.5). Catalysed by carbamoyl-phosphate synthase large subunit: D1F64_21245.
Step 2: Carbamoyl phosphate => N-Carbamoyl-L-aspartate. Carbamoyl phosphate + L-Aspartate <=> Orthophosphate + N-Carbamoyl-L-aspartate (R01397, EC 2.1.3.2). Catalysed by aspartate carbamoyltransferase catalytic subunit: D1F64_13480.
Step 3: N-Carbamoyl-L-aspartate => (S)-Dihydroorotate. (S)-Dihydroorotate + H2O <=> N-Carbamoyl-L-aspartate (R01993, EC 3.5.2.3). Catalysed by dihydroorotase: D1F64_13485, D1F64_18105.
Step 4: (S)-Dihydroorotate => Orotate. (S)-Dihydroorotate + Quinone <=> Orotate + Hydroquinone (R01868, EC 1.3.5.2). Catalysed by dihydroorotate dehydrogenase: D1F64_05725. Alternatively: (S)-Dihydroorotate + NAD+ <=> Orotate + H+ + NADH (R01869, EC 1.3.1.14). Catalysed by dihydroorotate dehydrogenase electron transfer subunit: D1F64_18120; dihydroorotate dehydrogenase (NAD+) catalytic subunit: D1F64_18115.
Step 5: Orotate + 5-Phospho-alpha-D-ribose 1-diphosphate => Orotidine 5'-phosphate. Orotidine 5'-phosphate + Diphosphate <=> Orotate + 5-Phospho-alpha-D-ribose 1-diphosphate (R01870, EC 2.4.2.10). Catalysed by orotate phosphoribosyltransferase: D1F64_18100.
Step 6: Orotidine 5'-phosphate => UMP. Orotidine 5'-phosphate <=> UMP + CO2 (R00965, EC 4.1.1.23). Catalysed by orotidine-5'-phosphate decarboxylase: D1F64_01335.

## Ubiquinone biosynthesis, O2-independent, prokaryotes, chorismate (+ polyprenyl-PP) => ubiquinol (module M00989, partly present)
Step 1: Chorismate <=> 4-Hydroxybenzoate. Reaction R01302. No gene is listed for this step.
Step 2: 4-Hydroxybenzoate + all-trans-Polyprenyl diphosphate => 4-Hydroxy-3-polyprenylbenzoate. all-trans-Polyprenyl diphosphate + 4-Hydroxybenzoate <=> 4-Hydroxy-3-polyprenylbenzoate + Diphosphate (R05000, EC 2.5.1.39). Catalysed by 4-hydroxybenzoate polyprenyltransferase: D1F64_04630.
Step 3: 4-Hydroxy-3-polyprenylbenzoate => 2-Polyprenylphenol. 2-Polyprenylphenol + CO2 <=> 4-Hydroxy-3-polyprenylbenzoate (R04985, EC 4.1.1.98). Catalysed by 4-hydroxy-3-polyprenylbenzoate decarboxylase: D1F64_12655; flavin prenyltransferase: D1F64_12650.
Step 4: 2-Polyprenylphenol => 2-Polyprenyl-6-hydroxyphenol. 2-Polyprenylphenol + Prephenate + Acceptor <=> 2-Polyprenyl-6-hydroxyphenol + Phenylpyruvate + CO2 + Reduced acceptor (R13439, EC 1.97.1.15). Catalysed by 2-(all-trans-polyprenyl)phenol 6-hydroxylase (prephenate) UbiU: D1F64_12665; 2-(all-trans-polyprenyl)phenol 6-hydroxylase (prephenate) UbiV: D1F64_12670.
Step 5: 2-Polyprenyl-6-hydroxyphenol => 2-Polyprenyl-6-methoxyphenol. 2-Polyprenyl-6-hydroxyphenol + S-Adenosyl-L-methionine <=> 2-Polyprenyl-6-methoxyphenol + S-Adenosyl-L-homocysteine (R08769, EC 2.1.1.222). Catalysed by 2-polyprenyl-6-hydroxyphenyl methylase / 3-demethylubiquinone-9 3-methyltransferase: ubiG (D1F64_20995).
Step 6: 2-Polyprenyl-6-methoxyphenol => 2-Methoxy-6-all-trans-polyprenyl-1,4-benzoquinol. 2-Polyprenyl-6-methoxyphenol + Prephenate + Acceptor <=> 2-Methoxy-6-all-trans-polyprenyl-1,4-benzoquinol + Phenylpyruvate + CO2 + Reduced acceptor (R13440, EC 1.97.1.15). Catalysed by 2-(all-trans-polyprenyl)phenol 6-hydroxylase (prephenate) UbiU: D1F64_12665; 2-(all-trans-polyprenyl)phenol 6-hydroxylase (prephenate) UbiV: D1F64_12670.
Step 7: 2-Methoxy-6-all-trans-polyprenyl-1,4-benzoquinol => 5-Methoxy-2-methyl-3-(all-trans-polyprenyl)benzene-1,4-diol. S-Adenosyl-L-methionine + 2-Methoxy-6-all-trans-polyprenyl-1,4-benzoquinol <=> S-Adenosyl-L-homocysteine + 5-Methoxy-2-methyl-3-(all-trans-polyprenyl)benzene-1,4-diol (R09737, EC 2.1.1.201). Catalysed by demethylmenaquinone methyltransferase / 2-methoxy-6-polyprenyl-1,4-benzoquinol methylase: ubiE (D1F64_01535).
Step 8: 5-Methoxy-2-methyl-3-(all-trans-polyprenyl)benzene-1,4-diol => 3-Demethylubiquinol. 5-Methoxy-2-methyl-3-(all-trans-polyprenyl)benzene-1,4-diol + Prephenate + Acceptor <=> 3-Demethylubiquinol + Phenylpyruvate + CO2 + Reduced acceptor (R13441, EC 1.97.1.15). Catalysed by 2-(all-trans-polyprenyl)phenol 6-hydroxylase (prephenate) UbiU: D1F64_12665; 2-(all-trans-polyprenyl)phenol 6-hydroxylase (prephenate) UbiV: D1F64_12670.
Step 9: 3-Demethylubiquinol => Ubiquinol. S-Adenosyl-L-methionine + 3-Demethylubiquinol <=> S-Adenosyl-L-homocysteine + Ubiquinol (R12657, EC 2.1.1.64). Catalysed by 2-polyprenyl-6-hydroxyphenyl methylase / 3-demethylubiquinone-9 3-methyltransferase: ubiG.

## Pyrimidine ribonucleotide biosynthesis, UMP => UDP/UTP,CDP/CTP (module M00052, partly present)
Step 1: UMP <=> UDP. Reaction R00158. No gene is listed for this step.
Step 2: UDP <=> UTP. ATP + UDP <=> ADP + UTP (R00156, EC 2.7.4.6). Catalysed by nucleoside-diphosphate kinase: D1F64_11780.
Step 3: UTP => CTP. ATP + UTP + Ammonia <=> ADP + Orthophosphate + CTP (R00571, EC 6.3.4.2). Catalysed by CTP synthase: D1F64_10635. Alternatively: ATP + UTP + L-Glutamine + H2O <=> ADP + Orthophosphate + CTP + L-Glutamate (R00573, EC 6.3.4.2). Catalysed by CTP synthase: D1F64_10635.
Step 4: CTP <=> CDP. ATP + CDP <=> ADP + CTP (R00570, EC 2.7.4.6). Catalysed by nucleoside-diphosphate kinase: D1F64_11780.

## Pyridoxal phosphate biosynthesis, erythrose-4P => pyridoxal-P (module M00124, partly present)
Step 1: D-Erythrose 4-phosphate <=> 4-Phospho-D-erythronate. Reaction R01825. No gene is listed for this step.
Step 2: 4-Phospho-D-erythronate <=> 2-Oxo-3-hydroxy-4-phosphobutanoate. Reaction R04210. No gene is listed for this step.
Step 3: 2-Oxo-3-hydroxy-4-phosphobutanoate <=> O-Phospho-4-hydroxy-L-threonine. Reaction R05085. No gene is listed for this step.
Step 4: O-Phospho-4-hydroxy-L-threonine => 2-Amino-3-oxo-4-phosphonooxybutyrate. O-Phospho-4-hydroxy-L-threonine + NAD+ <=> 2-Amino-3-oxo-4-phosphonooxybutyrate + NADH + H+ (R05681, EC 1.1.1.262). Catalysed by 4-hydroxythreonine-4-phosphate dehydrogenase: pdxA (D1F64_11710).
Step 5: 2-Amino-3-oxo-4-phosphonooxybutyrate => 3-Amino-2-oxopropyl phosphate. 2-Amino-3-oxo-4-phosphonooxybutyrate <=> 3-Amino-2-oxopropyl phosphate + CO2 (R07406, EC 1.1.1.262). Catalysed by 4-hydroxythreonine-4-phosphate dehydrogenase: pdxA.
Step 6: 3-Amino-2-oxopropyl phosphate => Pyridoxine phosphate. 3-Amino-2-oxopropyl phosphate + 1-Deoxy-D-xylulose 5-phosphate <=> Pyridoxine phosphate + Orthophosphate + 2 H2O (R05838, EC 2.6.99.2). Catalysed by pyridoxine 5-phosphate synthase: D1F64_09450.
Step 7: Pyridoxine phosphate => Pyridoxal phosphate. Pyridoxine phosphate + Oxygen <=> Hydrogen peroxide + Pyridoxal phosphate (R00278, EC 1.4.3.5). Catalysed by pyridoxamine 5'-phosphate oxidase: pdxH (D1F64_05495).

## Pantothenate biosynthesis, valine/L-aspartate => pantothenate (module M00119, partly present)
Step 1: L-Valine <=> 3-Methyl-2-oxobutanoic acid. L-Valine + 2-Oxoglutarate <=> 3-Methyl-2-oxobutanoic acid + L-Glutamate (R01214, EC 2.6.1.42). Catalysed by branched-chain amino acid aminotransferase: D1F64_07360, D1F64_17280, D1F64_19180.
Step 2: 3-Methyl-2-oxobutanoic acid => 2-Dehydropantoate. 5,10-Methylenetetrahydrofolate + 3-Methyl-2-oxobutanoic acid + H2O <=> Tetrahydrofolate + 2-Dehydropantoate (R01226, EC 2.1.2.11). Catalysed by 3-methyl-2-oxobutanoate hydroxymethyltransferase: panB (D1F64_12440).
Step 3: 2-Dehydropantoate => (R)-Pantoate. (R)-Pantoate + NADP+ <=> 2-Dehydropantoate + NADPH + H+ (R02472, EC 1.1.1.169). Catalysed by 2-dehydropantoate 2-reductase: D1F64_14535.
Step 4: New starting compound: L-Aspartate => beta-Alanine. Reaction R00489. No gene is listed for this step.
Step 5: (R)-Pantoate + beta-Alanine => Pantothenate. Reaction R02473. No gene is listed for this step.

## Thiamine biosynthesis, archaea, AIR (+ NAD+) => TMP/TPP (module M00896, partly present)
Step 1: Glycine + NAD+ => ADP-5-ethyl-4-methylthiazole-2-carboxylate. Reaction R12026. No gene is listed for this step.
Step 2: ADP-5-ethyl-4-methylthiazole-2-carboxylate => 2-(2-Carboxy-4-methylthiazol-5-yl)ethyl phosphate. Reaction R10711. No gene is listed for this step.
Step 3: New starting compound: Aminoimidazole ribotide => 4-Amino-2-methyl-5-(phosphooxymethyl)pyrimidine. Reaction R03472. No gene is listed for this step.
Step 4: 4-Amino-2-methyl-5-(phosphooxymethyl)pyrimidine => 4-Amino-5-hydroxymethyl-2-methylpyrimidine diphosphate. ATP + 4-Amino-2-methyl-5-(phosphooxymethyl)pyrimidine <=> ADP + 4-Amino-5-hydroxymethyl-2-methylpyrimidine diphosphate (R04509, EC 2.7.4.7). Catalysed by hydroxymethylpyrimidine/phosphomethylpyrimidine kinase: thiD (D1F64_16010).
Step 5: 4-Amino-5-hydroxymethyl-2-methylpyrimidine diphosphate + 2-(2-Carboxy-4-methylthiazol-5-yl)ethyl phosphate => Thiamin monophosphate. 4-Amino-5-hydroxymethyl-2-methylpyrimidine diphosphate + 2-(2-Carboxy-4-methylthiazol-5-yl)ethyl phosphate <=> Thiamin monophosphate + Diphosphate + CO2 (R10712, EC 2.5.1.3). Catalysed by thiamine-phosphate pyrophosphorylase: thiE (D1F64_04275), D1F64_19665.
Step 6: Thiamin monophosphate => Thiamin diphosphate. ATP + Thiamin monophosphate <=> ADP + Thiamin diphosphate (R00617, EC 2.7.4.16). Catalysed by thiamine-monophosphate kinase: D1F64_06395, thiL (D1F64_09585).

## Further reactions
  Demethylmenaquinol => Menaquinol. Demethylmenaquinol + S-Adenosyl-L-methionine <=> Menaquinol + S-Adenosyl-L-homocysteine (R09736, EC 2.1.1.163). Catalysed by demethylmenaquinone methyltransferase / 2-methoxy-6-polyprenyl-1,4-benzoquinol methylase: ubiE.
  2-Polyprenyl-6-methoxyphenol => 2-Methoxy-6-all-trans-polyprenyl-1,4-benzoquinol. 2-Polyprenyl-6-methoxyphenol + Oxygen <=> 2-Methoxy-6-all-trans-polyprenyl-1,4-benzoquinol + H2O (R12658, EC 1.14.13.-). Catalysed by 2-octaprenyl-6-methoxyphenol hydroxylase: D1F64_00020, D1F64_11605.
  Coproporphyrin III => Fe-coproporphyrin III. Fe-coproporphyrin III + 2 H+ <=> Coproporphyrin III + Fe2+ (R11329, EC 4.99.1.9). Catalysed by protoporphyrin/coproporphyrin ferrochelatase: D1F64_20025.
  Glycine => 5-Aminolevulinate. Succinyl-CoA + Glycine <=> 5-Aminolevulinate + CoA + CO2 (R00830, EC 2.3.1.37). Catalysed by 5-aminolevulinate synthase: hemA (D1F64_05980).
  Sirohydrochlorin => Siroheme. Siroheme + 2 H+ <=> Fe2+ + Sirohydrochlorin (R02864, EC 4.99.1.4). Catalysed by uroporphyrin-III C-methyltransferase / precorrin-2 dehydrogenase / sirohydrochlorin ferrochelatase: cobA.
  7,8-Dihydroneopterin => 6-(Hydroxymethyl)-7,8-dihydropterin. 7,8-Dihydroneopterin <=> Glycolaldehyde + 6-(Hydroxymethyl)-7,8-dihydropterin (R03504, EC 4.1.2.25). Catalysed by 7,8-dihydroneopterin aldolase/epimerase/oxygenase: folB (D1F64_13385).
  6-(Hydroxymethyl)-7,8-dihydropterin => Dihydropteroate. 6-(Hydroxymethyl)-7,8-dihydropterin + 4-Aminobenzoate <=> Dihydropteroate + H2O (R03066, EC 2.5.1.15). Catalysed by dihydropteroate synthase: folP (D1F64_00655).
  6-Hydroxymethyl-7,8-dihydropterin diphosphate => Dihydropteroate. 6-Hydroxymethyl-7,8-dihydropterin diphosphate + 4-Aminobenzoate <=> Diphosphate + Dihydropteroate (R03067, EC 2.5.1.15). Catalysed by dihydropteroate synthase: folP.
  Dihydropteroate => Dihydrofolate. ATP + Dihydropteroate + L-Glutamate <=> ADP + Orthophosphate + Dihydrofolate (R02237, EC 6.3.2.12, 6.3.2.17). Catalysed by dihydrofolate synthase / folylpolyglutamate synthase: D1F64_01045.
  D-Glucose 1-phosphate => UDP-glucose. UTP + D-Glucose 1-phosphate <=> Diphosphate + UDP-glucose (R00289, EC 2.7.7.9). Catalysed by UTP--glucose-1-phosphate uridylyltransferase: galU (D1F64_22370).
  Thiamin monophosphate => Thiamine. Thiamin monophosphate + H2O <=> Thiamine + Orthophosphate (R02135, EC 3.1.3.1). Catalysed by alkaline phosphatase: D1F64_13190.
  7,8-Dihydroneopterin 3'-triphosphate => 7,8-Dihydroneopterin. 7,8-Dihydroneopterin 3'-triphosphate + 3 H2O <=> 7,8-Dihydroneopterin + 3 Orthophosphate (R04620, EC 3.1.3.1). Catalysed by alkaline phosphatase: D1F64_13190; alkaline phosphatase D: D1F64_00650.
  Chorismate => 4-Amino-4-deoxychorismate. Chorismate + L-Glutamine <=> 4-Amino-4-deoxychorismate + L-Glutamate (R01716, EC 2.6.1.85). Catalysed by para-aminobenzoate synthetase / 4-amino-4-deoxychorismate lyase: pabB (D1F64_02805).
  4-Amino-4-deoxychorismate => 4-Aminobenzoate. 4-Amino-4-deoxychorismate <=> 4-Aminobenzoate + Pyruvate (R05553, EC 4.1.3.38). Catalysed by para-aminobenzoate synthetase / 4-amino-4-deoxychorismate lyase: pabB.
  Phylloquinone => Phylloquinol. Phylloquinone + NADH + H+ <=> Phylloquinol + NAD+ (R03816, EC 1.6.5.2). Catalysed by NAD(P)H dehydrogenase (quinone): D1F64_08830, D1F64_17270.
  Heme => Heme O. Heme + H2O + trans,trans-Farnesyl diphosphate <=> Heme O + Diphosphate (R07411, EC 2.5.1.141). Catalysed by heme o synthase: cyoE (D1F64_16885).
  Heme O => Heme A. Heme O + H2O + 2 Acceptor <=> Heme A + 2 Reduced acceptor (R07412, EC 1.17.99.9). Catalysed by heme a synthase: D1F64_18610.
  GTP => 7,8-Dihydroneopterin 3'-triphosphate. GTP + H2O <=> 7,8-Dihydroneopterin 3'-triphosphate + Formate (R00424, EC 3.5.4.16). Catalysed by GTP cyclohydrolase IA: folE (D1F64_15045).
  7,8-Dihydroneopterin 3'-triphosphate => 6-Pyruvoyltetrahydropterin. 7,8-Dihydroneopterin 3'-triphosphate <=> 6-Pyruvoyltetrahydropterin + Triphosphate (R04286, EC 4.2.3.12). Catalysed by 6-pyruvoyltetrahydropterin/6-carboxytetrahydropterin synthase: queD (D1F64_06825).
  4-Methyl-5-(2-phosphooxyethyl)thiazole + 4-Amino-5-hydroxymethyl-2-methylpyrimidine diphosphate => Thiamin monophosphate. 4-Amino-5-hydroxymethyl-2-methylpyrimidine diphosphate + 4-Methyl-5-(2-phosphooxyethyl)thiazole <=> Diphosphate + Thiamin monophosphate (R03223, EC 2.5.1.3). Catalysed by thiamine-phosphate pyrophosphorylase: thiE, D1F64_19665.
  Menaquinone => Menaquinol. Menaquinone + H+ + NADH <=> Menaquinol + NAD+ (R02964, EC 1.6.5.2). Catalysed by NAD(P)H dehydrogenase (quinone): D1F64_08830, D1F64_17270.
  NAD+ => NADP+. ATP + NAD+ <=> ADP + NADP+ (R00104, EC 2.7.1.23). Catalysed by NAD+ kinase: D1F64_14945.
  Tetrahydrofolate <=> THF-L-glutamate. ATP + Tetrahydrofolate + L-Glutamate <=> ADP + Orthophosphate + THF-L-glutamate (R00942, EC 6.3.2.17). Catalysed by dihydrofolate synthase / folylpolyglutamate synthase: D1F64_01045.
  UDP-glucuronate <=> UDP-D-galacturonate (R01385, EC 5.1.3.6). Catalysed by UDP-glucuronate 4-epimerase: D1F64_11515.
  4-Amino-5-hydroxymethyl-2-methylpyrimidine => 4-Amino-2-methyl-5-(phosphooxymethyl)pyrimidine. ATP + 4-Amino-5-hydroxymethyl-2-methylpyrimidine <=> ADP + 4-Amino-2-methyl-5-(phosphooxymethyl)pyrimidine (R03471, EC 2.7.1.49). Catalysed by hydroxymethylpyrimidine/phosphomethylpyrimidine kinase: thiD.
  5-(2-Hydroxyethyl)-4-methylthiazole => 4-Methyl-5-(2-phosphooxyethyl)thiazole. ATP + 5-(2-Hydroxyethyl)-4-methylthiazole <=> ADP + 4-Methyl-5-(2-phosphooxyethyl)thiazole (R04448, EC 2.7.1.50). Catalysed by hydroxyethylthiazole kinase: D1F64_04270, D1F64_16015.
  Enzyme N6-(dihydrolipoyl)lysine <=> Enzyme N6-(lipoyl)lysine. Enzyme N6-(dihydrolipoyl)lysine + NAD+ <=> Enzyme N6-(lipoyl)lysine + NADH + H+ (R07618, EC 1.8.1.4). Catalysed by dihydrolipoyl dehydrogenase: D1F64_01900.
  Pyridoxal <=> Pyridoxal phosphate. ATP + Pyridoxal <=> ADP + Pyridoxal phosphate (R00174, EC 2.7.1.35). Catalysed by pyridoxine kinase: D1F64_22650.
  L-Methionine => S-Adenosyl-L-methionine. Orthophosphate + Diphosphate + S-Adenosyl-L-methionine <=> ATP + L-Methionine + H2O (R00177, EC 2.5.1.6). Catalysed by S-adenosylmethionine synthetase: D1F64_01660.
  Cob(I)alamin => Cobamide coenzyme. ATP + Cob(I)alamin <=> Triphosphate + Cobamide coenzyme (R01492, EC 2.5.1.17). Catalysed by cob(I)alamin adenosyltransferase: D1F64_00035; cob(I)alamin adenosyltransferase: cobO.
  Pyridoxine <=> Pyridoxine phosphate. ATP + Pyridoxine <=> ADP + Pyridoxine phosphate (R01909, EC 2.7.1.35). Catalysed by pyridoxine kinase: D1F64_22650.
  3-(4-Hydroxyphenyl)pyruvate => Homogentisate. 3-(4-Hydroxyphenyl)pyruvate + Oxygen <=> Homogentisate + CO2 (R02521, EC 1.13.11.27). Catalysed by 4-hydroxyphenylpyruvate dioxygenase: hppD (D1F64_20555).
  L-Cysteine => [Enzyme]-S-sulfanylcysteine. [Enzyme]-cysteine + L-Cysteine <=> [Enzyme]-S-sulfanylcysteine + L-Alanine (R07460, EC 2.8.1.7). Catalysed by cysteine desulfurase: D1F64_11155.
  Reduced FMN => Dimethylbenzimidazole. Reduced FMN + Oxygen <=> Dimethylbenzimidazole + D-Erythrose 4-phosphate + H2O (R09083, EC 1.13.11.79). Catalysed by 5,6-dimethylbenzimidazole synthase: bluB (D1F64_17390).
  THF-polyglutamate <=> THF-polyglutamate. ATP + THF-polyglutamate(n) + L-Glutamate <=> ADP + Orthophosphate + THF-polyglutamate(n+1) (R04241, EC 6.3.2.17). Catalysed by dihydrofolate synthase / folylpolyglutamate synthase: D1F64_01045.

## Other genes on the map
  folK (D1F64_00660): 2-amino-4-hydroxy-6-hydroxymethyldihydropteridine diphosphokinase [K00950; EC 2.7.6.3]
  D1F64_12660: hypothetical protein [K24843]

## Modules complete in this genome
  Adenine ribonucleotide biosynthesis, IMP => ADP,ATP (M00049)
  C1-unit interconversion, prokaryotes (M00140)
  NAD biosynthesis, aspartate => quinolinate => NAD (M00115)
  Glutathione biosynthesis, glutamate => glutathione (M00118)
  Coenzyme A biosynthesis, pantothenate => CoA (M00120)
  Lipoic acid biosynthesis, plants and bacteria, octanoyl-ACP => dihydrolipoyl-E2/H (M00881)
  Molybdenum cofactor biosynthesis, GTP => molybdenum cofactor (M00880)
